One subsystem of Rectum.out.p_ctg.gfa.seq.fa.len.linear.fa.bin.313 (ParkinsonLab/ChickenGIT_modeling), a genome-scale metabolic model of an organism or community that the file does not name: 3 reactions and 2 genes.

reaction | equation | compartment | EC | gene rule | PMID
ATP:choline phosphotransferase | ATP + Choline -> ADP + H+ + Phosphocholine | cytosol | 2.7.1.32 | Rectum_out_p_ctg_gfa_seq_fa_len_linear_f_950493_952073 | -
CTP:choline-phosphate cytidylyltransferase | CTP + Phosphocholine <-> PPi + CDPcholine | cytosol | 2.7.7.15 | Rectum_out_p_ctg_gfa_seq_fa_len_linear_f_950373_952070 | -
CTP:choline-phosphate cytidylyltransferase | CTP + 2-Trimethylaminoethylphosphonate <-> PPi + CMP-2-trimethylaminoethylphosphonate | cytosol | 2.7.7.15 | Rectum_out_p_ctg_gfa_seq_fa_len_linear_f_950373_952070 | -

Subsystem: cell-surface glycoconjugate-linked phosphocholine biosynthesis